Integrated stress response (ISR) signaling pathway - Halomonas sp. M1
KEGG pathway hamz04156
Organism: Halomonas sp. M1 (Prokaryotes > Bacteria > other Gammaproteobacteria > Halomonas)
Genes are placed on KEGG's reference pathway by orthology. The organism may not use every step.
Only part of this genome's gene assignments is listed here.
Class: Cellular Processes > Cell growth and death

## Genes
  dnaK (P8S55_12970): molecular chaperone DnaK [K04043]
  groL (P8S55_02800): chaperonin GroEL [K04077; EC 5.6.1.7]
  htpG (P8S55_04240): molecular chaperone HtpG [K04079]
